Phosphatidylethanolamine Biosynthesis PE(20:3(8Z,11Z,14Z)/22:4(7Z,10Z,13Z,16Z)) (SMP0015542, PW016414)

Organism: Homo sapiens
Category: Metabolite Pathway / Metabolic

Description
Phosphatidylethanolamines (PE) are a class of phospholipids that incorporate a phosphoric acid headgroup into a diacylglycerol backbone. They are the second most abundant phospholipid in eukaryotic cell membranes, and contrary to phosphatidylcholine, it is concentrated with phosphatidylserine in the cell membrane's inner leaflet. In Homo sapiens, there exist two phosphatidylethanolamine biosynthesis pathways. In the visualization, all enzymes that are dark green in colour are membrane-localized. The first pathway synthesizes phosphatidylethanolamine from ethanolamine via the Kennedy pathway. First, the cytosol-localized enzyme choline/ethanolamine kinase catalyzes the conversion of choline into phosphocholine. Second, choline-phosphate cytidylyltransferase, localized to the endoplasmic reticulum membrane, catalyzes the conversion of phosphocholine to CDP-choline. Last, choline/ethanolaminephosphotransferase catalyzes phosphatidylcholine biosynthesis from CDP-choline. It requires either magnesium or manganese ions as cofactors. Phosphatidylethanolamine is also synthesized from phosphatidylserine at the mitochondrial inner membrane by phosphatidylserine decarboxylase. Phosphatidylserine, itself, is synthesized using a base-exchange reaction with phosphatidylcholine. This reaction is catalyzed by phosphatidylserine synthase which is located in the endoplasmic reticulum membrane.

Reactions and transport
1. PC(20:3(8Z,11Z,14Z)/22:4(7Z,10Z,13Z,16Z)) + L-Serine => Choline + PS(20:3(8Z,11Z,14Z)/22:4(7Z,10Z,13Z,16Z)); catalysed by Phosphatidylserine synthase 1 (PTDSS1); EC 2.7.8.-
2. PS(20:3(8Z,11Z,14Z)/22:4(7Z,10Z,13Z,16Z)) => PE(20:3(8Z,11Z,14Z)/22:4(7Z,10Z,13Z,16Z)) + Carbon dioxide; catalysed by Phosphatidylserine decarboxylase proenzyme (PISD)
3. Ethanolamine + Adenosine triphosphate => Adenosine diphosphate + Hydrogen Ion + O-Phosphoethanolamine; catalysed by Choline kinase alpha (CHKA); EC 2.7.1.82
4. Cytidine triphosphate + O-Phosphoethanolamine => CDP-Ethanolamine + Pyrophosphate; catalysed by Ethanolamine-phosphate cytidylyltransferase (PCYT2); EC 2.7.7.14
5. CDP-Ethanolamine + DG(20:3(8Z,11Z,14Z)/22:4(7Z,10Z,13Z,16Z)/0:0) => Cytidine monophosphate + PE(20:3(8Z,11Z,14Z)/22:4(7Z,10Z,13Z,16Z)); catalysed by Choline/ethanolaminephosphotransferase 1 (CEPT1)

Linked pathways
Phosphatidylcholine Biosynthesis via PC(20:3(8Z,11Z,14Z)/22:4(7Z,10Z,13Z,16Z))

Proteins
Phosphatidylserine synthase 1 (PTDSS1, P48651); Phosphatidylserine decarboxylase proenzyme (PISD, Q9UG56); Ethanolamine-phosphate cytidylyltransferase (PCYT2, Q99447); Choline/ethanolaminephosphotransferase 1 (CEPT1, Q9Y6K0); Choline kinase alpha (CHKA, P35790)

Metabolites
Adenosine diphosphate; Adenosine triphosphate; CDP-Ethanolamine; Carbon dioxide; Choline; Cytidine monophosphate; Cytidine triphosphate; DG(20:3(8Z,11Z,14Z)/22:4(7Z,10Z,13Z,16Z)/0:0); Ethanolamine; Hydrogen Ion; L-Serine; O-Phosphoethanolamine; PC(20:3(8Z,11Z,14Z)/22:4(7Z,10Z,13Z,16Z)); PE(20:3(8Z,11Z,14Z)/22:4(7Z,10Z,13Z,16Z)); PS(20:3(8Z,11Z,14Z)/22:4(7Z,10Z,13Z,16Z)); Pyrophosphate

References
PMID 22791820, PMID 10893425, PMID 19915674, PMID 1618328, PMID 16554811, PMID 15489334, PMID 9083101, PMID 14702039